Pathway: Metabolic pathways - Geobacter sulfurreducens KN400 (part 1 of 6)
KEGG pathway gsk01100
Organism: Geobacter sulfurreducens KN400 (Prokaryotes > Bacteria > Thermodesulfobacteriota > Geobacter)
Derived from the reference map by orthology, which does not show that the pathway is active here.
Class: Pathway map

Fatty acid biosynthesis, elongation (module M00083, complete in this genome):
1) Acetyl-[acyl-carrier protein] + Malonyl-[acyl-carrier protein] <=> Acetoacetyl-[acp]. Acetyl-[acyl-carrier protein] + Malonyl-[acyl-carrier protein] <=> Acetoacetyl-[acp] + CO2 + Acyl-carrier protein (R04355, EC 2.3.1.179, 2.3.1.41). Catalysed by 3-oxoacyl-[acyl-carrier-protein] synthase I: KN400_3107, KN400_3117; 3-oxoacyl-[acyl-carrier-protein] synthase II: fabF-1 (KN400_0434), fabF-2 (KN400_1627).
2) Acetoacetyl-[acp] <=> (3R)-3-Hydroxybutanoyl-[acyl-carrier protein]. (3R)-3-Hydroxybutanoyl-[acyl-carrier protein] + NADP+ <=> Acetoacetyl-[acp] + NADPH + H+ (R04533, EC 1.1.1.100). Catalysed by 3-oxoacyl-[acyl-carrier protein] reductase: fabG-1 (KN400_0435), fabG-2 (KN400_1625).
3) (3R)-3-Hydroxybutanoyl-[acyl-carrier protein] <=> But-2-enoyl-[acyl-carrier protein]. (3R)-3-Hydroxybutanoyl-[acyl-carrier protein] <=> But-2-enoyl-[acyl-carrier protein] + H2O (R04428, EC 4.2.1.59). Catalysed by 3-hydroxyacyl-[acyl-carrier-protein] dehydratase: fabZ-1 (KN400_0432), fabZ-2 (KN400_2211).
4) But-2-enoyl-[acyl-carrier protein] <=> Butyryl-[acp]. Butyryl-[acp] + NAD+ <=> But-2-enoyl-[acyl-carrier protein] + NADH + H+ (R04429, EC 1.3.1.9). Catalysed by enoyl-[acyl-carrier protein] reductase I: fabI (KN400_0990). Alternatively: Butyryl-[acp] + NADP+ <=> But-2-enoyl-[acyl-carrier protein] + NADPH + H+ (R04430, EC 1.3.1.10). Catalysed by enoyl-[acyl-carrier protein] reductase I: fabI.
5) Butyryl-[acp] + Malonyl-[acyl-carrier protein] <=> 3-Oxohexanoyl-[acp]. Butyryl-[acp] + Malonyl-[acyl-carrier protein] <=> 3-Oxohexanoyl-[acp] + CO2 + Acyl-carrier protein (R04952, EC 2.3.1.179, 2.3.1.41). Catalysed by 3-oxoacyl-[acyl-carrier-protein] synthase I: KN400_3107, KN400_3117; 3-oxoacyl-[acyl-carrier-protein] synthase II: fabF-1, fabF-2.
6) 3-Oxohexanoyl-[acp] <=> (3R)-3-Hydroxyhexanoyl-[acyl-carrier protein]. (3R)-3-Hydroxyhexanoyl-[acyl-carrier protein] + NADP+ <=> 3-Oxohexanoyl-[acp] + NADPH + H+ (R04953, EC 1.1.1.100). Catalysed by 3-oxoacyl-[acyl-carrier protein] reductase: fabG-1, fabG-2.
7) (3R)-3-Hydroxyhexanoyl-[acyl-carrier protein] <=> trans-Hex-2-enoyl-[acp]. (3R)-3-Hydroxyhexanoyl-[acyl-carrier protein] <=> trans-Hex-2-enoyl-[acp] + H2O (R04954, EC 4.2.1.59). Catalysed by 3-hydroxyacyl-[acyl-carrier-protein] dehydratase: fabZ-1, fabZ-2.
8) trans-Hex-2-enoyl-[acp] <=> Hexanoyl-[acp]. Hexanoyl-[acp] + NAD+ <=> trans-Hex-2-enoyl-[acp] + NADH + H+ (R04955, EC 1.3.1.9). Catalysed by enoyl-[acyl-carrier protein] reductase I: fabI. Alternatively: Hexanoyl-[acp] + NADP+ <=> trans-Hex-2-enoyl-[acp] + NADPH + H+ (R04956, EC 1.3.1.10). Catalysed by enoyl-[acyl-carrier protein] reductase I: fabI.
9) Hexanoyl-[acp] + Malonyl-[acyl-carrier protein] <=> 3-Oxooctanoyl-[acp]. Hexanoyl-[acp] + Malonyl-[acyl-carrier protein] <=> 3-Oxooctanoyl-[acp] + CO2 + Acyl-carrier protein (R04957, EC 2.3.1.179, 2.3.1.41). Catalysed by 3-oxoacyl-[acyl-carrier-protein] synthase I: KN400_3107, KN400_3117; 3-oxoacyl-[acyl-carrier-protein] synthase II: fabF-1, fabF-2.
10) 3-Oxooctanoyl-[acp] <=> (3R)-3-Hydroxyoctanoyl-[acyl-carrier protein]. (3R)-3-Hydroxyoctanoyl-[acyl-carrier protein] + NADP+ <=> 3-Oxooctanoyl-[acp] + NADPH + H+ (R04536, EC 1.1.1.100). Catalysed by 3-oxoacyl-[acyl-carrier protein] reductase: fabG-1, fabG-2.
11) (3R)-3-Hydroxyoctanoyl-[acyl-carrier protein] <=> trans-Oct-2-enoyl-[acp]. (3R)-3-Hydroxyoctanoyl-[acyl-carrier protein] <=> trans-Oct-2-enoyl-[acp] + H2O (R04537, EC 4.2.1.59). Catalysed by 3-hydroxyacyl-[acyl-carrier-protein] dehydratase: fabZ-1, fabZ-2.
12) trans-Oct-2-enoyl-[acp] <=> Octanoyl-[acp]. Octanoyl-[acp] + NAD+ <=> trans-Oct-2-enoyl-[acp] + NADH + H+ (R04958, EC 1.3.1.9). Catalysed by enoyl-[acyl-carrier protein] reductase I: fabI. Alternatively: Octanoyl-[acp] + NADP+ <=> trans-Oct-2-enoyl-[acp] + NADPH + H+ (R04959, EC 1.3.1.10). Catalysed by enoyl-[acyl-carrier protein] reductase I: fabI.
13) Octanoyl-[acp] + Malonyl-[acyl-carrier protein] <=> 3-Oxodecanoyl-[acp]. Octanoyl-[acp] + Malonyl-[acyl-carrier protein] <=> 3-Oxodecanoyl-[acp] + CO2 + Acyl-carrier protein (R04960, EC 2.3.1.179, 2.3.1.41). Catalysed by 3-oxoacyl-[acyl-carrier-protein] synthase I: KN400_3107, KN400_3117; 3-oxoacyl-[acyl-carrier-protein] synthase II: fabF-1, fabF-2.
14) 3-Oxodecanoyl-[acp] <=> (3R)-3-Hydroxydecanoyl-[acyl-carrier protein]. (3R)-3-Hydroxydecanoyl-[acyl-carrier protein] + NADP+ <=> 3-Oxodecanoyl-[acp] + NADPH (R04534, EC 1.1.1.100). Catalysed by 3-oxoacyl-[acyl-carrier protein] reductase: fabG-1, fabG-2.
15) (3R)-3-Hydroxydecanoyl-[acyl-carrier protein] <=> trans-Dec-2-enoyl-[acp]. (3R)-3-Hydroxydecanoyl-[acyl-carrier protein] <=> trans-Dec-2-enoyl-[acp] + H2O (R04535, EC 4.2.1.59). Catalysed by 3-hydroxyacyl-[acyl-carrier-protein] dehydratase: fabZ-1, fabZ-2.
16) trans-Dec-2-enoyl-[acp] <=> Decanoyl-[acp]. Decanoyl-[acp] + NAD+ <=> trans-Dec-2-enoyl-[acp] + NADH + H+ (R04961, EC 1.3.1.9). Catalysed by enoyl-[acyl-carrier protein] reductase I: fabI. Alternatively: Decanoyl-[acp] + NADP+ <=> trans-Dec-2-enoyl-[acp] + NADPH + H+ (R04962, EC 1.3.1.10). Catalysed by enoyl-[acyl-carrier protein] reductase I: fabI.
17) Decanoyl-[acp] + Malonyl-[acyl-carrier protein] <=> 3-Oxododecanoyl-[acp]. Decanoyl-[acp] + Malonyl-[acyl-carrier protein] <=> 3-Oxododecanoyl-[acp] + CO2 + Acyl-carrier protein (R04963, EC 2.3.1.179, 2.3.1.41). Catalysed by 3-oxoacyl-[acyl-carrier-protein] synthase I: KN400_3107, KN400_3117; 3-oxoacyl-[acyl-carrier-protein] synthase II: fabF-1, fabF-2.
18) 3-Oxododecanoyl-[acp] <=> (3R)-3-Hydroxydodecanoyl-[acyl-carrier protein]. (3R)-3-Hydroxydodecanoyl-[acyl-carrier protein] + NADP+ <=> 3-Oxododecanoyl-[acp] + NADPH + H+ (R04964, EC 1.1.1.100). Catalysed by 3-oxoacyl-[acyl-carrier protein] reductase: fabG-1, fabG-2.
19) (3R)-3-Hydroxydodecanoyl-[acyl-carrier protein] <=> trans-Dodec-2-enoyl-[acp]. (3R)-3-Hydroxydodecanoyl-[acyl-carrier protein] <=> trans-Dodec-2-enoyl-[acp] + H2O (R04965, EC 4.2.1.59). Catalysed by 3-hydroxyacyl-[acyl-carrier-protein] dehydratase: fabZ-1, fabZ-2.
20) trans-Dodec-2-enoyl-[acp] <=> Dodecanoyl-[acyl-carrier protein]. Dodecanoyl-[acyl-carrier protein] + NAD+ <=> trans-Dodec-2-enoyl-[acp] + NADH + H+ (R04724, EC 1.3.1.9). Catalysed by enoyl-[acyl-carrier protein] reductase I: fabI. Alternatively: Dodecanoyl-[acyl-carrier protein] + NADP+ <=> trans-Dodec-2-enoyl-[acp] + NADPH + H+ (R04725, EC 1.3.1.10). Catalysed by enoyl-[acyl-carrier protein] reductase I: fabI.
21) Dodecanoyl-[acyl-carrier protein] + Malonyl-[acyl-carrier protein] <=> 3-Oxotetradecanoyl-[acp]. Dodecanoyl-[acyl-carrier protein] + Malonyl-[acyl-carrier protein] <=> 3-Oxotetradecanoyl-[acp] + CO2 + Acyl-carrier protein (R04726, EC 2.3.1.179, 2.3.1.41). Catalysed by 3-oxoacyl-[acyl-carrier-protein] synthase I: KN400_3107, KN400_3117; 3-oxoacyl-[acyl-carrier-protein] synthase II: fabF-1, fabF-2.
22) 3-Oxotetradecanoyl-[acp] <=> (3R)-3-Hydroxytetradecanoyl-[acyl-carrier protein]. (3R)-3-Hydroxytetradecanoyl-[acyl-carrier protein] + NADP+ <=> 3-Oxotetradecanoyl-[acp] + NADPH + H+ (R04566, EC 1.1.1.100). Catalysed by 3-oxoacyl-[acyl-carrier protein] reductase: fabG-1, fabG-2.
23) (3R)-3-Hydroxytetradecanoyl-[acyl-carrier protein] <=> trans-Tetradec-2-enoyl-[acp]. (3R)-3-Hydroxytetradecanoyl-[acyl-carrier protein] <=> trans-Tetradec-2-enoyl-[acp] + H2O (R04568, EC 4.2.1.59). Catalysed by 3-hydroxyacyl-[acyl-carrier-protein] dehydratase: fabZ-1, fabZ-2.
24) trans-Tetradec-2-enoyl-[acp] <=> Tetradecanoyl-[acp]. Tetradecanoyl-[acp] + NAD+ <=> trans-Tetradec-2-enoyl-[acp] + NADH + H+ (R04966, EC 1.3.1.9). Catalysed by enoyl-[acyl-carrier protein] reductase I: fabI. Alternatively: Tetradecanoyl-[acp] + NADP+ <=> trans-Tetradec-2-enoyl-[acp] + NADPH + H+ (R04967, EC 1.3.1.10). Catalysed by enoyl-[acyl-carrier protein] reductase I: fabI.
25) Tetradecanoyl-[acp] + Malonyl-[acyl-carrier protein] <=> 3-Oxohexadecanoyl-[acp]. Tetradecanoyl-[acp] + Malonyl-[acyl-carrier protein] <=> 3-Oxohexadecanoyl-[acp] + CO2 + Acyl-carrier protein (R04968, EC 2.3.1.179, 2.3.1.41). Catalysed by 3-oxoacyl-[acyl-carrier-protein] synthase I: KN400_3107, KN400_3117; 3-oxoacyl-[acyl-carrier-protein] synthase II: fabF-1, fabF-2.
26) 3-Oxohexadecanoyl-[acp] <=> (3R)-3-Hydroxypalmitoyl-[acyl-carrier protein]. (3R)-3-Hydroxypalmitoyl-[acyl-carrier protein] + NADP+ <=> 3-Oxohexadecanoyl-[acp] + NADPH + H+ (R04543, EC 1.1.1.100). Catalysed by 3-oxoacyl-[acyl-carrier protein] reductase: fabG-1, fabG-2.
27) (3R)-3-Hydroxypalmitoyl-[acyl-carrier protein] <=> trans-Hexadec-2-enoyl-[acp]. (3R)-3-Hydroxypalmitoyl-[acyl-carrier protein] <=> trans-Hexadec-2-enoyl-[acp] + H2O (R04544, EC 4.2.1.59). Catalysed by 3-hydroxyacyl-[acyl-carrier-protein] dehydratase: fabZ-1, fabZ-2.
28) trans-Hexadec-2-enoyl-[acp] <=> Hexadecanoyl-[acp]. Hexadecanoyl-[acp] + NAD+ <=> trans-Hexadec-2-enoyl-[acp] + NADH + H+ (R04969, EC 1.3.1.9). Catalysed by enoyl-[acyl-carrier protein] reductase I: fabI. Alternatively: Hexadecanoyl-[acp] + NADP+ <=> trans-Hexadec-2-enoyl-[acp] + NADPH + H+ (R04970, EC 1.3.1.10). Catalysed by enoyl-[acyl-carrier protein] reductase I: fabI.

Citrate cycle (TCA cycle, Krebs cycle) (module M00009, complete in this genome):
1) Acetyl-CoA + Oxaloacetate <=> Citrate. Citrate + CoA <=> Acetyl-CoA + H2O + Oxaloacetate (R00351, EC 2.3.3.1). Catalysed by citrate synthase: gltA (KN400_1082).
2) Citrate <=> Isocitrate. Citrate <=> cis-Aconitate + H2O (R01325, EC 4.2.1.3). Catalysed by aconitate hydratase: acnA (KN400_0825), KN400_2393; aconitate hydratase 2 / 2-methylisocitrate dehydratase: acnB (KN400_1684). Then: Isocitrate <=> cis-Aconitate + H2O (R01900, EC 4.2.1.3). Catalysed by aconitate hydratase: acnA, KN400_2393; aconitate hydratase 2 / 2-methylisocitrate dehydratase: acnB. Alternatively: Citrate <=> Isocitrate (R01324, EC 4.2.1.3). Catalysed by aconitate hydratase: acnA, KN400_2393; aconitate hydratase 2 / 2-methylisocitrate dehydratase: acnB.
3) Isocitrate <=> 2-Oxoglutarate. Isocitrate + NADP+ <=> Oxalosuccinate + NADPH + H+ (R01899, EC 1.1.1.42). Catalysed by isocitrate dehydrogenase: icd (KN400_1492). Then: Oxalosuccinate <=> 2-Oxoglutarate + CO2 (R00268, EC 1.1.1.42). Catalysed by isocitrate dehydrogenase: icd. Alternatively: Isocitrate + NADP+ <=> 2-Oxoglutarate + CO2 + NADPH + H+ (R00267, EC 1.1.1.42). Catalysed by isocitrate dehydrogenase: icd.
4) 2-Oxoglutarate + Enzyme N6-(lipoyl)lysine => [Dihydrolipoyllysine-residue succinyltransferase] S-succinyldihydrolipoyllysine. 2-Oxoglutarate + Thiamin diphosphate <=> 3-Carboxy-1-hydroxypropyl-ThPP + CO2 (R00621, EC 1.2.4.2). Catalysed by 2-oxoglutarate dehydrogenase E1 component: sucA (KN400_2397). Then: 3-Carboxy-1-hydroxypropyl-ThPP + Enzyme N6-(lipoyl)lysine <=> [Dihydrolipoyllysine-residue succinyltransferase] S-succinyldihydrolipoyllysine + Thiamin diphosphate (R03316, EC 1.2.4.2). Catalysed by 2-oxoglutarate dehydrogenase E1 component: sucA. Alternatively: 2-Oxoglutarate + Enzyme N6-(lipoyl)lysine <=> [Dihydrolipoyllysine-residue succinyltransferase] S-succinyldihydrolipoyllysine + CO2 (R01700, EC 1.2.4.2). Catalysed by 2-oxoglutarate dehydrogenase E1 component: sucA.
5) [Dihydrolipoyllysine-residue succinyltransferase] S-succinyldihydrolipoyllysine => Succinyl-CoA + Enzyme N6-(dihydrolipoyl)lysine. Succinyl-CoA + Enzyme N6-(dihydrolipoyl)lysine <=> CoA + [Dihydrolipoyllysine-residue succinyltransferase] S-succinyldihydrolipoyllysine (R02570, EC 2.3.1.61). Catalysed by 2-oxoglutarate dehydrogenase E2 component (dihydrolipoamide succinyltransferase): sucB (KN400_2396).
6) Enzyme N6-(dihydrolipoyl)lysine <=> Enzyme N6-(lipoyl)lysine. Enzyme N6-(dihydrolipoyl)lysine + NAD+ <=> Enzyme N6-(lipoyl)lysine + NADH + H+ (R07618, EC 1.8.1.4). Catalysed by dihydrolipoyl dehydrogenase: lpdA-1 (KN400_2394), lpdA-2 (KN400_2535).
Alternative to steps 4-5: 2-Oxoglutarate <=> Succinyl-CoA. 2 Reduced ferredoxin + Succinyl-CoA + CO2 + 2 H+ <=> 2 Oxidized ferredoxin + 2-Oxoglutarate + CoA (R01197, EC 1.2.7.11, 1.2.7.3). Catalysed by 2-oxoglutarate/2-oxoacid ferredoxin oxidoreductase subunit alpha: korA (KN400_1495), vorA (KN400_1887); 2-oxoglutarate/2-oxoacid ferredoxin oxidoreductase subunit beta: korB (KN400_1496), vorB (KN400_1886); 2-oxoglutarate ferredoxin oxidoreductase subunit delta: korD (KN400_1494), vorD (KN400_1888); 2-oxoglutarate ferredoxin oxidoreductase subunit gamma: korC (KN400_1497), vorC (KN400_1885).
7) Succinyl-CoA <=> Succinate. ATP + Succinate + CoA <=> ADP + Orthophosphate + Succinyl-CoA (R00405, EC 6.2.1.5). Catalysed by succinyl-CoA synthetase alpha subunit: sucD (KN400_1037); succinyl-CoA synthetase beta subunit: sucC (KN400_1036).
8) Succinate <=> Fumarate. Quinone + Succinate <=> Hydroquinone + Fumarate (R02164, EC 1.3.5.1). Catalysed by succinate dehydrogenase flavoprotein subunit: frdA (KN400_1153); succinate dehydrogenase iron-sulfur subunit: frdB (KN400_1154); succinate dehydrogenase cytochrome b subunit: frdC (KN400_1152).
9) Fumarate <=> (S)-Malate. (S)-Malate <=> Fumarate + H2O (R01082, EC 4.2.1.2). Catalysed by fumarate hydratase, class I: fumB (KN400_0974).
10) (S)-Malate <=> Oxaloacetate. (S)-Malate + NAD+ <=> Oxaloacetate + NADH + H+ (R00342, EC 1.1.1.37). Catalysed by malate dehydrogenase: mdh (KN400_1493).

Valine/isoleucine biosynthesis, pyruvate => valine / 2-oxobutanoate => isoleucine (module M00019, complete in this genome):
1) Pyruvate <=> (S)-2-Acetolactate. (S)-2-Acetolactate + CO2 <=> 2 Pyruvate (R00226, EC 2.2.1.6). Catalysed by acetolactate synthase I/II/III large subunit: ilvB (KN400_1937); acetolactate synthase I/III small subunit: ilvN (KN400_1936).
2) (S)-2-Acetolactate <=> 3-Hydroxy-3-methyl-2-oxobutanoic acid (R05071, EC 1.1.1.86). Catalysed by ketol-acid reductoisomerase: ilvC (KN400_1935).
3) 3-Hydroxy-3-methyl-2-oxobutanoic acid => (R)-2,3-Dihydroxy-3-methylbutanoate. (R)-2,3-Dihydroxy-3-methylbutanoate + NADP+ <=> 3-Hydroxy-3-methyl-2-oxobutanoic acid + NADPH + H+ (R04440, EC 1.1.1.86). Catalysed by ketol-acid reductoisomerase: ilvC.
Alternative to steps 2-3: (S)-2-Acetolactate => (R)-2,3-Dihydroxy-3-methylbutanoate. (R)-2,3-Dihydroxy-3-methylbutanoate + NADP+ <=> (S)-2-Acetolactate + NADPH + H+ (R04439, EC 1.1.1.86). Catalysed by ketol-acid reductoisomerase: ilvC.
4) (R)-2,3-Dihydroxy-3-methylbutanoate <=> 3-Methyl-2-oxobutanoic acid. (R)-2,3-Dihydroxy-3-methylbutanoate <=> 3-Methyl-2-oxobutanoic acid + H2O (R04441, EC 4.2.1.9). Catalysed by dihydroxy-acid dehydratase: ilvD (KN400_1938).
5) 3-Methyl-2-oxobutanoic acid <=> L-Valine. L-Valine + 2-Oxoglutarate <=> 3-Methyl-2-oxobutanoic acid + L-Glutamate (R01214, EC 2.6.1.42). Catalysed by branched-chain amino acid aminotransferase: ilvE (KN400_0632).
6) New starting compound: 2-Oxobutanoate <=> (S)-2-Aceto-2-hydroxybutanoate. Pyruvate + 2-Oxobutanoate <=> (S)-2-Aceto-2-hydroxybutanoate + CO2 (R08648, EC 2.2.1.6). Catalysed by acetolactate synthase I/II/III large subunit: ilvB; acetolactate synthase I/III small subunit: ilvN.
7) (S)-2-Aceto-2-hydroxybutanoate <=> (R)-3-Hydroxy-3-methyl-2-oxopentanoate (R05069, EC 1.1.1.86). Catalysed by ketol-acid reductoisomerase: ilvC.
8) (R)-3-Hydroxy-3-methyl-2-oxopentanoate => (R)-2,3-Dihydroxy-3-methylpentanoate. (R)-2,3-Dihydroxy-3-methylpentanoate + NADP+ <=> (R)-3-Hydroxy-3-methyl-2-oxopentanoate + NADPH + H+ (R05068, EC 1.1.1.86). Catalysed by ketol-acid reductoisomerase: ilvC.
9) (R)-2,3-Dihydroxy-3-methylpentanoate <=> (S)-3-Methyl-2-oxopentanoic acid. (R)-2,3-Dihydroxy-3-methylpentanoate <=> (S)-3-Methyl-2-oxopentanoic acid + H2O (R05070, EC 4.2.1.9). Catalysed by dihydroxy-acid dehydratase: ilvD.
10) (S)-3-Methyl-2-oxopentanoic acid <=> L-Isoleucine. L-Isoleucine + 2-Oxoglutarate <=> (S)-3-Methyl-2-oxopentanoic acid + L-Glutamate (R02199, EC 2.6.1.42). Catalysed by branched-chain amino acid aminotransferase: ilvE.

Glycolysis (Embden-Meyerhof pathway), glucose => pyruvate (module M00001, complete in this genome):
1) alpha-D-Glucose <=> alpha-D-Glucose 6-phosphate. ATP + alpha-D-Glucose <=> ADP + alpha-D-Glucose 6-phosphate (R01786, EC 2.7.1.2). Catalysed by glucokinase: KN400_1726.
2) alpha-D-Glucose 6-phosphate <=> D-Fructose 6-phosphate (R13199, EC 5.3.1.9). Catalysed by glucose-6-phosphate isomerase: pgi (KN400_1284).
3) D-Fructose 6-phosphate <=> D-Fructose 1,6-bisphosphate. ATP + D-Fructose 6-phosphate <=> ADP + D-Fructose 1,6-bisphosphate (R00756, EC 2.7.1.11). Catalysed by 6-phosphofructokinase 1: pfk-2 (KN400_2090); ATP-dependent phosphofructokinase / diphosphate-dependent phosphofructokinase: pfk-1 (KN400_1727).
4) D-Fructose 1,6-bisphosphate <=> Glycerone phosphate + D-Glyceraldehyde 3-phosphate (R01068, EC 4.1.2.13). Catalysed by fructose-bisphosphate aldolase, class II: KN400_1167, KN400_1219.
5) Glycerone phosphate <=> D-Glyceraldehyde 3-phosphate. D-Glyceraldehyde 3-phosphate <=> Glycerone phosphate (R01015, EC 5.3.1.1). Catalysed by triosephosphate isomerase (TIM): tpi (KN400_1650).
6) D-Glyceraldehyde 3-phosphate <=> 3-Phospho-D-glyceroyl phosphate. D-Glyceraldehyde 3-phosphate + Orthophosphate + NAD+ <=> 3-Phospho-D-glyceroyl phosphate + NADH + H+ (R01061, EC 1.2.1.12). Catalysed by glyceraldehyde 3-phosphate dehydrogenase (phosphorylating): gapA (KN400_1652).
7) 3-Phospho-D-glyceroyl phosphate <=> 3-Phospho-D-glycerate. ATP + 3-Phospho-D-glycerate <=> ADP + 3-Phospho-D-glyceroyl phosphate (R01512, EC 2.7.2.3). Catalysed by phosphoglycerate kinase: pgk (KN400_1651).
8) 3-Phospho-D-glycerate <=> 2-Phospho-D-glycerate. 2-Phospho-D-glycerate <=> 3-Phospho-D-glycerate (R01518, EC 5.4.2.11, 5.4.2.12). Catalysed by 2,3-bisphosphoglycerate-dependent phosphoglycerate mutase: gpmA (KN400_1634); 2,3-bisphosphoglycerate-independent phosphoglycerate mutase: gpmI (KN400_3144); 2,3-bisphosphoglycerate-independent phosphoglycerate mutase: KN400_1841.
9) 2-Phospho-D-glycerate <=> Phosphoenolpyruvate. 2-Phospho-D-glycerate <=> Phosphoenolpyruvate + H2O (R00658, EC 4.2.1.11). Catalysed by enolase 1/2/3: eno (KN400_2234).
10) Phosphoenolpyruvate <=> Pyruvate. ATP + Pyruvate <=> ADP + Phosphoenolpyruvate (R00200, EC 2.7.1.40). Catalysed by pyruvate kinase: pyk (KN400_3276).

Cobalamin biosynthesis, cobyrinate a,c-diamide => cobalamin (module M00122, complete in this genome):
1) Cob(II)yrinate a,c diamide <=> Adenosyl cobyrinate a,c diamide. 2 ATP + 2 Cob(II)yrinate a,c diamide + [Reduced NADPH---hemoprotein reductase] <=> 2 Triphosphate + 2 Adenosyl cobyrinate a,c diamide + [Oxidized NADPH---hemoprotein reductase] (R12184, EC 2.5.1.17). Catalysed by cob(I)alamin adenosyltransferase: cobA (KN400_1599).
2) Adenosyl cobyrinate a,c diamide <=> Adenosyl cobyrinate hexaamide. Adenosyl cobyrinate a,c diamide + 4 L-Glutamine + 4 ATP + 4 H2O <=> Adenosyl cobyrinate hexaamide + 4 L-Glutamate + 4 Orthophosphate + 4 ADP (R05225, EC 6.3.5.10). Catalysed by adenosylcobyric acid synthase: cbiH_cbiP (KN400_2935).
3) Adenosyl cobyrinate hexaamide <=> Adenosyl cobinamide. ATP + Adenosyl cobyrinate hexaamide + (R)-1-Aminopropan-2-ol <=> ADP + Orthophosphate + Adenosyl cobinamide (R07302, EC 6.3.1.10). Catalysed by adenosylcobinamide-phosphate synthase: cbiB (KN400_2933).
4) Adenosyl cobinamide <=> Adenosyl cobinamide phosphate. Adenosyl cobinamide + ATP <=> Adenosyl cobinamide phosphate + ADP (R05221, EC 2.7.1.156). Catalysed by adenosylcobinamide kinase / adenosylcobinamide-phosphate guanylyltransferase: cobU (KN400_2953). Alternatively: Adenosyl cobinamide + GTP <=> Adenosyl cobinamide phosphate + GDP (R06558, EC 2.7.1.156). Catalysed by adenosylcobinamide kinase / adenosylcobinamide-phosphate guanylyltransferase: cobU.
Alternative to steps 3-4: Adenosyl cobyrinate hexaamide <=> Adenosyl cobinamide phosphate. Adenosyl cobyrinate hexaamide + D-1-Aminopropan-2-ol O-phosphate + ATP <=> Adenosyl cobinamide phosphate + ADP + Orthophosphate (R06529, EC 6.3.1.10). Catalysed by adenosylcobinamide-phosphate synthase: cbiB.
5) Adenosyl cobinamide phosphate <=> Adenosine-GDP-cobinamide. Adenosyl cobinamide phosphate + GTP <=> Adenosine-GDP-cobinamide + Diphosphate (R05222, EC 2.7.7.62). Catalysed by adenosylcobinamide kinase / adenosylcobinamide-phosphate guanylyltransferase: cobU.
6) New starting compound: Dimethylbenzimidazole <=> N1-(5-Phospho-alpha-D-ribosyl)-5,6-dimethylbenzimidazole. Nicotinate D-ribonucleotide + Dimethylbenzimidazole <=> Nicotinate + N1-(5-Phospho-alpha-D-ribosyl)-5,6-dimethylbenzimidazole + H+ (R04148, EC 2.4.2.21). Catalysed by nicotinate-nucleotide--dimethylbenzimidazole phosphoribosyltransferase: cobT (KN400_2952).
7) N1-(5-Phospho-alpha-D-ribosyl)-5,6-dimethylbenzimidazole <=> alpha-Ribazole. N1-(5-Phospho-alpha-D-ribosyl)-5,6-dimethylbenzimidazole + H2O <=> alpha-Ribazole + Orthophosphate (R04594, EC 3.1.3.73). Catalysed by alpha-ribazole phosphatase: cobC (KN400_2950).
8) Adenosine-GDP-cobinamide + alpha-Ribazole <=> Cobamide coenzyme. Cobamide coenzyme + GMP <=> Adenosine-GDP-cobinamide + alpha-Ribazole (R05223, EC 2.7.8.26). Catalysed by adenosylcobinamide-GDP ribazoletransferase: cobS (KN400_2951).

Gluconeogenesis, oxaloacetate => fructose-6P (module M00003, complete in this genome):
1) Oxaloacetate <=> Phosphoenolpyruvate. GTP + Oxaloacetate <=> GDP + Phosphoenolpyruvate + CO2 (R00431, EC 4.1.1.32). Catalysed by phosphoenolpyruvate carboxykinase (GTP): pckA (KN400_3329). Alternatively: ITP + Oxaloacetate <=> IDP + Phosphoenolpyruvate + CO2 (R00726, EC 4.1.1.32). Catalysed by phosphoenolpyruvate carboxykinase (GTP): pckA.
2) Phosphoenolpyruvate <=> 2-Phospho-D-glycerate. Reaction R00658 (eno), as in step 9 of module M00001.
3) 2-Phospho-D-glycerate <=> 3-Phospho-D-glycerate. Reaction R01518 (gpmA, gpmI, KN400_1841), as in step 8 of module M00001.
4) 3-Phospho-D-glycerate <=> 3-Phospho-D-glyceroyl phosphate. Reaction R01512 (pgk), as in step 7 of module M00001.
5) 3-Phospho-D-glyceroyl phosphate <=> D-Glyceraldehyde 3-phosphate. Reaction R01061 (gapA), as in step 6 of module M00001.
6) D-Glyceraldehyde 3-phosphate <=> Glycerone phosphate. Reaction R01015 (tpi), as in step 5 of module M00001.
7) Glycerone phosphate + D-Glyceraldehyde 3-phosphate <=> D-Fructose 1,6-bisphosphate. Reaction R01068 (KN400_1167, KN400_1219), as in step 4 of module M00001.
8) D-Fructose 1,6-bisphosphate <=> D-Fructose 6-phosphate. D-Fructose 1,6-bisphosphate + H2O <=> D-Fructose 6-phosphate + Orthophosphate (R00762, EC 3.1.3.11). Catalysed by fructose-1,6-bisphosphatase I: fbp (KN400_1673).

Lysine biosynthesis, DAP aminotransferase pathway, aspartate => lysine (module M00527, complete in this genome):
1) L-Aspartate <=> 4-Phospho-L-aspartate. ATP + L-Aspartate <=> ADP + 4-Phospho-L-aspartate (R00480, EC 2.7.2.4). Catalysed by aspartate kinase: KN400_1822.
2) 4-Phospho-L-aspartate <=> L-Aspartate 4-semialdehyde. L-Aspartate 4-semialdehyde + Orthophosphate + NADP+ <=> 4-Phospho-L-aspartate + NADPH + H+ (R02291, EC 1.2.1.11). Catalysed by aspartate-semialdehyde dehydrogenase: asd (KN400_2821).
3) L-Aspartate 4-semialdehyde <=> (2S,4S)-4-Hydroxy-2,3,4,5-tetrahydrodipicolinate. L-Aspartate 4-semialdehyde + Pyruvate <=> (2S,4S)-4-Hydroxy-2,3,4,5-tetrahydrodipicolinate + H2O (R10147, EC 4.3.3.7). Catalysed by 4-hydroxy-tetrahydrodipicolinate synthase: dapA (KN400_0135).
4) (2S,4S)-4-Hydroxy-2,3,4,5-tetrahydrodipicolinate <=> 2,3,4,5-Tetrahydrodipicolinate. 2,3,4,5-Tetrahydrodipicolinate + NAD+ + H2O <=> (2S,4S)-4-Hydroxy-2,3,4,5-tetrahydrodipicolinate + NADH + H+ (R04198, EC 1.17.1.8). Catalysed by 4-hydroxy-tetrahydrodipicolinate reductase: dapB (KN400_0136). Alternatively: 2,3,4,5-Tetrahydrodipicolinate + NADP+ + H2O <=> (2S,4S)-4-Hydroxy-2,3,4,5-tetrahydrodipicolinate + NADPH + H+ (R04199, EC 1.17.1.8). Catalysed by 4-hydroxy-tetrahydrodipicolinate reductase: dapB.
5) 2,3,4,5-Tetrahydrodipicolinate <=> LL-2,6-Diaminoheptanedioate. LL-2,6-Diaminoheptanedioate + 2-Oxoglutarate <=> 2,3,4,5-Tetrahydrodipicolinate + L-Glutamate + H2O (R07613, EC 2.6.1.83). Catalysed by LL-diaminopimelate aminotransferase: dapL (KN400_0137).
6) LL-2,6-Diaminoheptanedioate <=> meso-2,6-Diaminoheptanedioate (R02735, EC 5.1.1.7). Catalysed by diaminopimelate epimerase: dapF (KN400_0520).
7) meso-2,6-Diaminoheptanedioate <=> L-Lysine. meso-2,6-Diaminoheptanedioate <=> L-Lysine + CO2 (R00451, EC 4.1.1.20). Catalysed by diaminopimelate decarboxylase: lysA (KN400_0134).

Methionine biosynthesis, aspartate => homoserine => methionine (module M00017, complete in this genome):
1) L-Aspartate <=> 4-Phospho-L-aspartate. Reaction R00480 (KN400_1822), as in step 1 of module M00527.
2) 4-Phospho-L-aspartate <=> L-Aspartate 4-semialdehyde. Reaction R02291 (asd), as in step 2 of module M00527.
3) L-Aspartate 4-semialdehyde <=> L-Homoserine. L-Homoserine + NAD+ <=> L-Aspartate 4-semialdehyde + NADH + H+ (R01773, EC 1.1.1.3). Catalysed by homoserine dehydrogenase: hom (KN400_1715). Alternatively: L-Homoserine + NADP+ <=> L-Aspartate 4-semialdehyde + NADPH + H+ (R01775, EC 1.1.1.3). Catalysed by homoserine dehydrogenase: hom.
4) L-Homoserine <=> O-Succinyl-L-homoserine. Succinyl-CoA + L-Homoserine <=> CoA + O-Succinyl-L-homoserine (R01777, EC 2.3.1.46). Catalysed by homoserine O-acetyltransferase/O-succinyltransferase: metX (KN400_2410).
5) O-Succinyl-L-homoserine <=> L-Cystathionine. O-Succinyl-L-homoserine + L-Cysteine <=> L-Cystathionine + Succinate (R03260, EC 2.5.1.48). Catalysed by cystathionine gamma-synthase: metC-1 (KN400_0932).
6) From the product of step 3: L-Homoserine <=> O-Phospho-L-homoserine. Reaction R01771. No gene is listed for this step.
7) O-Phospho-L-homoserine <=> L-Cystathionine. Reaction R13363. No gene is listed for this step.
8) L-Cystathionine <=> L-Homocysteine. L-Cystathionine + H2O <=> L-Homocysteine + Ammonia + Pyruvate (R01286, EC 4.4.1.13). Catalysed by cysteine-S-conjugate beta-lyase: metC-2 (KN400_0933).
9) L-Homocysteine <=> L-Methionine. 5-Methyltetrahydrofolate + L-Homocysteine <=> Tetrahydrofolate + L-Methionine (R00946, EC 2.1.1.13). Catalysed by 5-methyltetrahydrofolate--homocysteine methyltransferase: metH (KN400_2864); methionine synthase / methylenetetrahydrofolate reductase (NADH): metF-2 (KN400_2916).

Siroheme biosynthesis, glutamyl-tRNA => siroheme (module M00846, complete in this genome):
1) L-Glutamyl-tRNA(Glu) <=> (S)-4-Amino-5-oxopentanoate. L-Glutamyl-tRNA(Glu) + NADPH + H+ <=> (S)-4-Amino-5-oxopentanoate + tRNA(Glu) + NADP+ (R04109, EC 1.2.1.70). Catalysed by glutamyl-tRNA reductase: hemA (KN400_3224).
2) (S)-4-Amino-5-oxopentanoate <=> 5-Aminolevulinate. 5-Aminolevulinate <=> (S)-4-Amino-5-oxopentanoate (R02272, EC 5.4.3.8). Catalysed by glutamate-1-semialdehyde 2,1-aminomutase: hemL (KN400_0305).
3) 5-Aminolevulinate <=> Porphobilinogen. 2 5-Aminolevulinate <=> Porphobilinogen + 2 H2O (R00036, EC 4.2.1.24). Catalysed by porphobilinogen synthase: hemB (KN400_0111).
4) Porphobilinogen <=> Hydroxymethylbilane. 4 Porphobilinogen + H2O <=> Hydroxymethylbilane + 4 Ammonia (R00084, EC 2.5.1.61). Catalysed by hydroxymethylbilane synthase: hemC (KN400_3225).
5) Hydroxymethylbilane <=> Uroporphyrinogen III. Hydroxymethylbilane <=> Uroporphyrinogen III + H2O (R03165, EC 4.2.1.75). Catalysed by uroporphyrinogen III methyltransferase / synthase: hemD (KN400_3226).
6) Uroporphyrinogen III <=> Precorrin 2. 2 S-Adenosyl-L-methionine + Uroporphyrinogen III <=> 2 S-Adenosyl-L-homocysteine + Precorrin 2 (R03194, EC 2.1.1.107). Catalysed by uroporphyrinogen III methyltransferase / synthase: hemD.
7) Precorrin 2 <=> Sirohydrochlorin. Precorrin 2 + NAD+ <=> Sirohydrochlorin + NADH + H+ (R03947, EC 1.3.1.76). Catalysed by precorrin-2 dehydrogenase: cysG (KN400_3222).
8) Sirohydrochlorin <=> Siroheme. Siroheme + 2 H+ <=> Fe2+ + Sirohydrochlorin (R02864, EC 4.99.1.4). Catalysed by sirohydrochlorin ferrochelatase: cbiX (KN400_2943).

Shikimate pathway, phosphoenolpyruvate + erythrose-4P => chorismate (module M00022, complete in this genome):
1) Phosphoenolpyruvate + D-Erythrose 4-phosphate <=> 2-Dehydro-3-deoxy-D-arabino-heptonate 7-phosphate. Phosphoenolpyruvate + D-Erythrose 4-phosphate + H2O <=> 2-Dehydro-3-deoxy-D-arabino-heptonate 7-phosphate + Orthophosphate (R01826, EC 2.5.1.54). Catalysed by 3-deoxy-7-phosphoheptulonate synthase: aroF (KN400_2239); 3-deoxy-7-phosphoheptulonate synthase: aroG-2 (KN400_3081), aroG-1 (KN400_3278).
2) 2-Dehydro-3-deoxy-D-arabino-heptonate 7-phosphate <=> 3-Dehydroquinate. 2-Dehydro-3-deoxy-D-arabino-heptonate 7-phosphate <=> 3-Dehydroquinate + Orthophosphate (R03083, EC 4.2.3.4). Catalysed by 3-dehydroquinate synthase: aroB (KN400_2047).
3) 3-Dehydroquinate <=> 3-Dehydroshikimate. 3-Dehydroquinate <=> 3-Dehydroshikimate + H2O (R03084, EC 4.2.1.10). Catalysed by 3-dehydroquinate dehydratase II: aroQ (KN400_2044).
4) 3-Dehydroshikimate <=> Shikimate. Shikimate + NADP+ <=> 3-Dehydroshikimate + NADPH + H+ (R02413, EC 1.1.1.25). Catalysed by shikimate dehydrogenase: aroE (KN400_1517).
5) Shikimate <=> Shikimate 3-phosphate. ATP + Shikimate <=> ADP + Shikimate 3-phosphate (R02412, EC 2.7.1.71). Catalysed by shikimate kinase: aroK (KN400_2048).
6) Shikimate 3-phosphate <=> 5-O-(1-Carboxyvinyl)-3-phosphoshikimate. Phosphoenolpyruvate + Shikimate 3-phosphate <=> Orthophosphate + 5-O-(1-Carboxyvinyl)-3-phosphoshikimate (R03460, EC 2.5.1.19). Catalysed by 3-phosphoshikimate 1-carboxyvinyltransferase: aroA (KN400_2544).
7) 5-O-(1-Carboxyvinyl)-3-phosphoshikimate <=> Chorismate. 5-O-(1-Carboxyvinyl)-3-phosphoshikimate <=> Chorismate + Orthophosphate (R01714, EC 4.2.3.5). Catalysed by chorismate synthase: aroC (KN400_2049).

UDP-MurNAc biosynthesis, Fru-6P => UDP-MurNAc (module M00995, complete in this genome):
1) D-Fructose 6-phosphate <=> D-Glucosamine 6-phosphate. L-Glutamine + D-Fructose 6-phosphate <=> L-Glutamate + D-Glucosamine 6-phosphate (R00768, EC 2.6.1.16). Catalysed by glutamine---fructose-6-phosphate transaminase (isomerizing): glmS (KN400_0242).
2) D-Glucosamine 6-phosphate <=> alpha-D-Glucosamine 1-phosphate. alpha-D-Glucosamine 1-phosphate <=> D-Glucosamine 6-phosphate (R02060, EC 5.4.2.10). Catalysed by phosphoglucosamine mutase: glmM (KN400_1828).
3) alpha-D-Glucosamine 1-phosphate <=> N-Acetyl-alpha-D-glucosamine 1-phosphate. Acetyl-CoA + alpha-D-Glucosamine 1-phosphate <=> CoA + N-Acetyl-alpha-D-glucosamine 1-phosphate (R05332, EC 2.3.1.157). Catalysed by bifunctional UDP-N-acetylglucosamine pyrophosphorylase / glucosamine-1-phosphate N-acetyltransferase: glmU (KN400_0243).
4) N-Acetyl-alpha-D-glucosamine 1-phosphate <=> UDP-N-acetyl-alpha-D-glucosamine. UTP + N-Acetyl-alpha-D-glucosamine 1-phosphate <=> Diphosphate + UDP-N-acetyl-alpha-D-glucosamine (R00416, EC 2.7.7.23). Catalysed by bifunctional UDP-N-acetylglucosamine pyrophosphorylase / glucosamine-1-phosphate N-acetyltransferase: glmU.
5) UDP-N-acetyl-alpha-D-glucosamine <=> UDP-N-acetyl-3-(1-carboxyvinyl)-D-glucosamine. Phosphoenolpyruvate + UDP-N-acetyl-alpha-D-glucosamine <=> UDP-N-acetyl-3-(1-carboxyvinyl)-D-glucosamine + Orthophosphate (R00660, EC 2.5.1.7). Catalysed by UDP-N-acetylglucosamine 1-carboxyvinyltransferase: murA (KN400_3041).
